Transport, Inner Membrane in Lactobacillus jensenii
Subsystem of GEM_coregene_L_jensenii_in_MRS (Wannesvb/2025_GEMS_syncom_vagina), a genome-scale metabolic model of Lactobacillus jensenii. It holds 64 reactions and 29 genes.
The model file names no subsystems; reactions are grouped by the subsystem or pathway that their identifiers have in BiGG, VMH, KEGG or MetaCyc, so a group may be only a fragment of its pathway.

- 1,2-Diacyl-sn-glycerol (didodecanoyl, n-C12:0) [periplasm] → 1,2-Diacyl-sn-glycerol (didodecanoyl, n-C12:0) [cytosol]. 1,2 diacylglycerol transport via flipping (periplasm to cytoplasm, n-C12:0), no gene assigned.
- 1,2-Diacyl-sn-glycerol (ditetradec-7-enoyl, n-C14:1) [periplasm] → 1,2-Diacyl-sn-glycerol (ditetradec-7-enoyl, n-C14:1) [cytosol]. 1,2 diacylglycerol transport via flipping (periplasm to cytoplasm, n-C14:1), no gene assigned.
- 1,2-Diacyl-sn-glycerol (dihexadecanoyl, n-C16:0) [periplasm] → 1,2-Diacyl-sn-glycerol (dihexadecanoyl, n-C16:0) [cytosol]. 1,2 diacylglycerol transport via flipping (periplasm to cytoplasm, n-C16:0), no gene assigned.
- 2-Acyl-sn-glycero-3-phosphoethanolamine (n-C12:0) [periplasm] → 2-Acyl-sn-glycero-3-phosphoethanolamine (n-C12:0) [cytosol]. 2-Acyl-sn-glycero-3-phosphoethanolamine (n-C12:0) transporter via facilitated diffusion (periplasm), no gene assigned.
- 2-Acyl-sn-glycero-3-phosphoglycerol (n-C12:0) [periplasm] → 2-Acyl-sn-glycero-3-phosphoglycerol (n-C12:0) [cytosol]. 2-Acyl-sn-glycero-3-phosphoglycerol (n-C12:0) transporter via facilitated diffusion (periplasm), no gene assigned.
- 2-Acyl-sn-glycero-3-phosphoglycerol (n-C14:0) [periplasm] → 2-Acyl-sn-glycero-3-phosphoglycerol (n-C14:0) [cytosol]. 2-Acyl-sn-glycero-3-phosphoglycerol (n-C14:0) transporter via facilitated diffusion (periplasm), no gene assigned.
- 2-Acyl-sn-glycero-3-phosphoglycerol (n-C14:1) [periplasm] → 2-Acyl-sn-glycero-3-phosphoglycerol (n-C14:1) [cytosol]. 2-Acyl-sn-glycero-3-phosphoglycerol (n-C14:1) transporter via facilitated diffusion (periplasm), no gene assigned.
- 2-Acyl-sn-glycero-3-phosphoglycerol (n-C16:1) [periplasm] → 2-Acyl-sn-glycero-3-phosphoglycerol (n-C16:1) [cytosol]. 2-Acyl-sn-glycero-3-phosphoglycerol (n-C16:1) transporter via facilitated diffusion (periplasm), no gene assigned.
- 2-Acyl-sn-glycero-3-phosphoglycerol (n-C18:0) [periplasm] → 2-Acyl-sn-glycero-3-phosphoglycerol (n-C18:0) [cytosol]. 2-Acyl-sn-glycero-3-phosphoglycerol (n-C18:0) transporter via facilitated diffusion (periplasm), no gene assigned.
- 2-Acyl-sn-glycero-3-phosphoglycerol (n-C18:1) [periplasm] → 2-Acyl-sn-glycero-3-phosphoglycerol (n-C18:1) [cytosol]. 2-Acyl-sn-glycero-3-phosphoglycerol (n-C18:1) transporter via facilitated diffusion (periplasm), no gene assigned.
- Aminoimidazole-riboside [periplasm] ⇌ Aminoimidazole-riboside [cytosol]. Aminoimidazole riboside facilitated transport periplasm, no gene assigned.
- L-Arabinose [cytosol] + H+ [periplasm] → L-Arabinose [periplasm] + H+ [cytosol]. L-arabinose transport via proton antiport (periplasm), encoded by GCF_022456915_1_ASM2245691v1_protein_faa_WP_006585172_1 or GCF_027584115_1_ASM2758411v1_protein_faa_WP_006588256_1.
- Agmatine [cytosol] + L-Arginine [periplasm] ⇌ Agmatine [periplasm] + L-Arginine [cytosol]. Arginine/agmatine antiport (periplasm), no gene assigned.
- L-Arginine [periplasm] + ATP [cytosol] + H2O [cytosol] → ADP [cytosol] + L-Arginine [cytosol] + H+ [cytosol] + Phosphate [cytosol]. L-arginine transport via ABC system (periplasm) (EC 3.6.3.21), encoded by GCF_011029225_1_ASM1102922v1_protein_faa_WP_006587849_1.
- L-Aspartate [periplasm] + ATP [cytosol] + H2O [cytosol] → ADP [cytosol] + L-Aspartate [cytosol] + H+ [cytosol] + Phosphate [cytosol]. L-aspartate transport via ABC system (periplasm) (EC 3.6.3.21), encoded by GCF_011029225_1_ASM1102922v1_protein_faa_WP_006587849_1.
- L-Aspartate [periplasm] ⇌ L-Aspartate [cytosol]. L-aspartate uptake via facillitated diffusion, no gene assigned.
- ATP [cytosol] + Calcium [periplasm] + H2O [cytosol] → ADP [cytosol] + Calcium [cytosol] + H+ [cytosol] + Phosphate [cytosol]. Calcium transport via ABC system (periplasm) (EC 3.6.3.8), encoded by GCF_001936235_1_ASM193623v1_protein_faa_WP_006587895_1.
- Cellobiose [extracellular space] + Phosphoenolpyruvate [cytosol] → 6-Phospho-beta-D-glucosyl-(1,4)-D-glucose [cytosol] + Pyruvate [cytosol]. Cellobiose transport via PEPPyr PTS, encoded by GCA_007786145_1_ASM778614v1_protein_faa_TVV16713_1 or (GCF_001936235_1_ASM193623v1_protein_faa_WP_006587791_1 and GCF_008726325_1_ASM872632v1_protein_faa_WP_006585019_1) or (GCF_008726325_1_ASM872632v1_protein_faa_WP_006585019_1 and GCF_022454235_1_ASM2245423v1_protein_faa_WP_006587962_1) or (GCA_007786145_1_ASM778614v1_protein_faa_TVV16713_1 and GCF_008726325_1_ASM872632v1_protein_faa_WP_006585019_1 and GCF_030215235_1_ASM3021523v1_protein_faa_WP_006588309_1) or (GCF_001936235_1_ASM193623v1_protein_faa_WP_006587791_1 and GCF_008726325_1_ASM872632v1_protein_faa_WP_006585019_1 and GCF_019459545_1_ASM1945954v1_protein_faa_WP_006585390_1) or (GCA_007786145_1_ASM778614v1_protein_faa_TVV16713_1 and GCF_008726325_1_ASM872632v1_protein_faa_WP_006585019_1 and GCF_019459545_1_ASM1945954v1_protein_faa_WP_006585390_1 and GCF_022454235_1_ASM2245423v1_protein_faa_WP_006587962_1 and GCF_030215235_1_ASM3021523v1_protein_faa_WP_006588309_1).
- ATP [cytosol] + Cys Gly [periplasm] + H2O [cytosol] → ADP [cytosol] + Cys Gly [cytosol] + H+ [cytosol] + Phosphate [cytosol]. L-Cysteinylglycine (Cys-Gly) transport via ABC system (periplasm), encoded by GCF_027584175_1_ASM2758417v1_protein_faa_WP_006584904_1.
- Choline [cytosol] + H+ [periplasm] → Choline [periplasm] + H+ [cytosol]. Choline transport via proton antiport (periplasm), encoded by GCF_011714655_1_ASM1171465v1_protein_faa_WP_006585653_1.
- Citrate [periplasm] + H+ [periplasm] → Citrate [cytosol] + H+ [cytosol]. Citrate proton symport periplasm, encoded by GCF_001436455_1_ASM143645v1_protein_faa_WP_006588229_1.
- CO2 [periplasm] ⇌ CO2 [cytosol]. CO2 transporter via diffusion (periplasm), spontaneous (no gene).
- ATP [cytosol] + Copper [periplasm] + H2O [cytosol] → ADP [cytosol] + Copper [cytosol] + H+ [cytosol] + Phosphate [cytosol]. Copper transport via ABC system (periplasm) (EC 3.6.3.4), encoded by GCF_030218635_1_ASM3021863v1_protein_faa_WP_006585292_1.
- Carbon monoxide [periplasm] ⇌ Carbon monoxide [cytosol]. Co transport via diffusion (periplasm to cytosol), spontaneous (no gene).
- Meso-2,6-Diaminoheptanedioate [periplasm] + ATP [cytosol] + H2O [cytosol] → Meso-2,6-Diaminoheptanedioate [cytosol] + ADP [cytosol] + H+ [cytosol] + Phosphate [cytosol]. M-diaminopimelic acid ABC transport (periplasm), no gene assigned.
- D Arabinose [cytosol] + H+ [periplasm] → D Arabinose [periplasm] + H+ [cytosol]. D-arabinose transport via proton antiport (periplasm), encoded by GCF_022456915_1_ASM2245691v1_protein_faa_WP_006585172_1.
- Dihydroxyacetone [periplasm] ⇌ Dihydroxyacetone [cytosol]. Dihydroxyacetone transport via facilitated diffusion (periplasm), no gene assigned.
- Formaldehyde [periplasm] ⇌ Formaldehyde [cytosol]. Formaldehyde transport via diffusion (periplasm), spontaneous (no gene).
- Fe2+ [periplasm] + GTP [cytosol] + H2O [cytosol] → Fe2+ [cytosol] + GDP [cytosol] + H+ [cytosol] + Phosphate [cytosol]. Iron (II) transport via ABC system (GTP) (periplasm), encoded by GCF_001012665_1_IM18_1v1_protein_faa_WP_048588114_1 or GCF_027160745_1_ASM2716074v1_protein_faa_WP_006584807_1.
- Iron (Fe3+) [periplasm] + GTP [cytosol] + H2O [cytosol] → Iron (Fe3+) [cytosol] + GDP [cytosol] + H+ [cytosol] + Phosphate [cytosol]. Iron (III) transport via ABC system (GTP) (periplasm), encoded by GCF_027160745_1_ASM2716074v1_protein_faa_WP_006584807_1.
- ATP [cytosol] + Enterochelin [cytosol] + H2O [cytosol] → ADP [cytosol] + Enterochelin [periplasm] + H+ [cytosol] + Phosphate [cytosol]. Enterochelin transport2 via ABC system periplasm, encoded by GCF_027160745_1_ASM2716074v1_protein_faa_WP_006588173_1.
- D-Fructose [periplasm] + Phosphoenolpyruvate [cytosol] → D-Fructose 6-phosphate [cytosol] + Pyruvate [cytosol]. Fructose transport via PEP:Pyr PTS (f6p generating) (periplasm), encoded by GCF_022456225_1_ASM2245622v1_protein_faa_WP_006585450_1.
- ATP [cytosol] + D-Galactose [periplasm] + H2O [cytosol] → ADP [cytosol] + D-Galactose [cytosol] + H+ [cytosol] + Phosphate [cytosol]. D-galactose transport via ABC system (periplasm) (EC 3.6.3.17), encoded by GCF_000162335_1_ASM16233v1_protein_faa_WP_006588169_1 or GCF_011714655_1_ASM1171465v1_protein_faa_WP_006588170_1.
- ATP [cytosol] + D-Glucose [periplasm] + H2O [cytosol] → ADP [cytosol] + D-Glucose [cytosol] + H+ [cytosol] + Phosphate [cytosol]. D-glucose transport via ABC system (periplasm) (EC 3.6.3.17), encoded by GCF_000162335_1_ASM16233v1_protein_faa_WP_006588169_1 or GCF_000162335_1_ASM16233v1_protein_faa_WP_034535662_1.
- D-Glucose [periplasm] + Phosphoenolpyruvate [cytosol] → D-Glucose 6-phosphate [cytosol] + Pyruvate [cytosol]. D-glucose transport via PEP:Pyr PTS (periplasm), encoded by GCF_022456225_1_ASM2245622v1_protein_faa_WP_006585450_1.
- ATP [cytosol] + L-Glutamate [periplasm] + H2O [cytosol] → ADP [cytosol] + L-Glutamate [cytosol] + H+ [cytosol] + Phosphate [cytosol]. L-glutamate transport via ABC system (periplasm) (EC 3.6.3.21), encoded by GCF_011029225_1_ASM1102922v1_protein_faa_WP_006587849_1.
- Glycine betaine [cytosol] + H+ [periplasm] → Glycine betaine [periplasm] + H+ [cytosol]. Glycine betaine transport via proton antiport (periplasm), encoded by GCF_011714655_1_ASM1171465v1_protein_faa_WP_006585653_1.
- ATP [cytosol] + Glycerol 3-phosphate [periplasm] + H2O [cytosol] → ADP [cytosol] + Glycerol 3-phosphate [cytosol] + H+ [cytosol] + Phosphate [cytosol]. Sn-Glycerol 3-phosphate transport via ABC system (periplasm) (EC 3.6.3.20), encoded by GCF_007786035_1_ASM778603v1_protein_faa_WP_006585439_1 or GCF_027583935_1_ASM2758393v1_protein_faa_WP_006585636_1.
- Glycerol [cytosol] ⇌ Glycerol [periplasm]. Glycerol transport via channel (periplasm), spontaneous (no gene).
- ATP [cytosol] + Reduced glutathione [cytosol] + H2O [cytosol] → ADP [cytosol] + Reduced glutathione [periplasm] + H+ [cytosol] + Phosphate [cytosol]. Glutathione export via ABC system (cytoplasm to periplasm), encoded by GCF_022456675_1_ASM2245667v1_protein_faa_WP_006588394_1 or GCF_027155915_1_ASM2715591v1_protein_faa_WP_006585628_1.
- H2O [periplasm] ⇌ H2O [cytosol]. H2O transport via diffusion (periplasm), spontaneous (no gene).
- H+ [periplasm] + Isocitrate [periplasm] → H+ [cytosol] + Isocitrate [cytosol]. Isocitrate transport in via proton symport, encoded by GCF_001436455_1_ASM143645v1_protein_faa_WP_006588229_1.
- H+ [periplasm] + Lactose [cytosol] → H+ [cytosol] + Lactose [periplasm]. Lactose transport via proton aniport (periplasm), encoded by GCF_022456915_1_ASM2245691v1_protein_faa_WP_006585172_1 or GCF_027584115_1_ASM2758411v1_protein_faa_WP_006588256_1.
- H+ [periplasm] + Melibiose [cytosol] → H+ [cytosol] + Melibiose [periplasm]. Melibiose transport in via antiport (periplasm), encoded by GCF_022456915_1_ASM2245691v1_protein_faa_WP_006585172_1 or GCF_027584115_1_ASM2758411v1_protein_faa_WP_006588256_1.
- Formate [cytosol] + Oxalate [periplasm] ⇌ Formate [periplasm] + Oxalate [cytosol]. Oxalate:Formate antiporter (periplasm), encoded by GCF_022454995_1_ASM2245499v1_protein_faa_WP_006587756_1.
- ATP [cytosol] + H2O [cytosol] + 1,2-didodecanoyl-sn-glycerol 3-phosphate [cytosol] → ADP [cytosol] + H+ [cytosol] + 1,2-didodecanoyl-sn-glycerol 3-phosphate [periplasm] + Phosphate [cytosol]. Phosphatidate transport via ABC system (n-C12:0, periplasm), encoded by GCF_030215235_1_ASM3021523v1_protein_faa_WP_006584887_1.
- ATP [cytosol] + H2O [cytosol] + 1,2-ditetradec-7-enoyl-sn-glycerol 3-phosphate [cytosol] → ADP [cytosol] + H+ [cytosol] + 1,2-ditetradec-7-enoyl-sn-glycerol 3-phosphate [periplasm] + Phosphate [cytosol]. Phosphatidate transport via ABC system (n-C14:1, periplasm), encoded by GCF_030215235_1_ASM3021523v1_protein_faa_WP_006584887_1.
- ATP [cytosol] + H2O [cytosol] + Phosphatidylethanolamine (didodecanoyl, n-C12:0) [cytosol] → ADP [cytosol] + H+ [cytosol] + Phosphatidylethanolamine (didodecanoyl, n-C12:0) [periplasm] + Phosphate [cytosol]. Phosphatidylethanolamine transport via ABC system (n-C12:0, periplasm), encoded by GCF_030215235_1_ASM3021523v1_protein_faa_WP_006584887_1.
- ATP [cytosol] + H2O [cytosol] + Phosphatidylglycerol (didodecanoyl, n-C12:0) [cytosol] → ADP [cytosol] + H+ [cytosol] + Phosphatidylglycerol (didodecanoyl, n-C12:0) [periplasm] + Phosphate [cytosol]. Phosphatidylglycerol transport via ABC system (n-C12:0, periplasm), encoded by GCF_030215235_1_ASM3021523v1_protein_faa_WP_006584887_1.
- ATP [cytosol] + H2O [cytosol] + Phosphatidylglycerol (ditetradecanoyl, n-C14:0) [cytosol] → ADP [cytosol] + H+ [cytosol] + Phosphatidylglycerol (ditetradecanoyl, n-C14:0) [periplasm] + Phosphate [cytosol]. Phosphatidylglycerol transport via ABC system (n-C14:0, periplasm), encoded by GCF_030215235_1_ASM3021523v1_protein_faa_WP_006584887_1.
- ATP [cytosol] + H2O [cytosol] + Phosphatidylglycerol (ditetradec-7-enoyl, n-C14:1) [cytosol] → ADP [cytosol] + H+ [cytosol] + Phosphatidylglycerol (ditetradec-7-enoyl, n-C14:1) [periplasm] + Phosphate [cytosol]. Phosphatidylglycerol transport via ABC system (n-C14:1, periplasm), encoded by GCF_030215235_1_ASM3021523v1_protein_faa_WP_006584887_1.
- ATP [cytosol] + H2O [cytosol] + Phosphatidylglycerol (dihexadecanoyl, n-C16:0) [cytosol] → ADP [cytosol] + H+ [cytosol] + Phosphatidylglycerol (dihexadecanoyl, n-C16:0) [periplasm] + Phosphate [cytosol]. Phosphatidylglycerol transport via ABC system (n-C16:0, periplasm), encoded by GCF_030215235_1_ASM3021523v1_protein_faa_WP_006584887_1.
- ATP [cytosol] + H2O [cytosol] + Phosphatidylglycerol (dihexadec-9-enoyl, n-C16:1) [cytosol] → ADP [cytosol] + H+ [cytosol] + Phosphatidylglycerol (dihexadec-9-enoyl, n-C16:1) [periplasm] + Phosphate [cytosol]. Phosphatidylglycerol transport via ABC system (n-C16:1, periplasm), encoded by GCF_030215235_1_ASM3021523v1_protein_faa_WP_006584887_1.
- ATP [cytosol] + H2O [cytosol] + Phosphatidylglycerol (dioctadecanoyl, n-C18:0) [cytosol] → ADP [cytosol] + H+ [cytosol] + Phosphatidylglycerol (dioctadecanoyl, n-C18:0) [periplasm] + Phosphate [cytosol]. Phosphatidylglycerol transport via ABC system (n-C18:0, periplasm), encoded by GCF_030215235_1_ASM3021523v1_protein_faa_WP_006584887_1.
- ATP [cytosol] + H2O [cytosol] + Phosphatidylglycerol (dioctadec-11-enoyl, n-C18:1) [cytosol] → ADP [cytosol] + H+ [cytosol] + Phosphatidylglycerol (dioctadec-11-enoyl, n-C18:1) [periplasm] + Phosphate [cytosol]. Phosphatidylglycerol transport via ABC system (n-C18:1, periplasm), encoded by GCF_030215235_1_ASM3021523v1_protein_faa_WP_006584887_1.
- Reduced pyrroloquinoline-quinone [cytosol] ⇌ Reduced pyrroloquinoline-quinone [periplasm]. Pyrrolo quinoline quinone transport inner membrane, no gene assigned.
- Pyrroloquinoline-quinone [cytosol] ⇌ Pyrroloquinoline-quinone [periplasm]. Pyrrolo quinoline quinone transport inner membrane, no gene assigned.
- ATP [cytosol] + H2O [cytosol] + D-Ribose [periplasm] → ADP [cytosol] + H+ [cytosol] + Phosphate [cytosol] + D-Ribose [cytosol]. D-ribose transport via ABC system (periplasm) (EC 3.6.3.17), encoded by GCF_000162335_1_ASM16233v1_protein_faa_WP_006588169_1 or GCF_011714655_1_ASM1171465v1_protein_faa_WP_006588170_1 or GCF_027584175_1_ASM2758417v1_protein_faa_WP_308193008_1.
- ATP [cytosol] + H2O [cytosol] + Salmochelin-S4 [cytosol] → ADP [cytosol] + H+ [cytosol] + Phosphate [cytosol] + Salmochelin-S4 [periplasm]. Salmochelin S4 transport via ABC system periplasm, encoded by GCF_027160745_1_ASM2716074v1_protein_faa_WP_006588173_1.
- ATP [cytosol] + H2O [cytosol] + Sulfite [periplasm] → ADP [cytosol] + H+ [cytosol] + Phosphate [cytosol] + Sulfite [cytosol]. Sulfite transport via ABC system (periplasm), encoded by GCF_021494985_1_ASM2149498v1_protein_faa_WP_006584446_1.
- ATP [cytosol] + Chromate [periplasm] + H2O [cytosol] → ADP [cytosol] + Chromate [cytosol] + H+ [cytosol] + Phosphate [cytosol]. Chromate transport via ABC system (periplasm), encoded by GCF_021494985_1_ASM2149498v1_protein_faa_WP_006584446_1.
- Chromate [cytosol] + H+ [periplasm] → Chromate [periplasm] + H+ [cytosol]. Chromate transport out via proton antiport (cytoplasm to periplasm), no gene assigned.
- ATP [cytosol] + L-Cysteine [cytosol] + H2O [cytosol] → ADP [cytosol] + L-Cysteine [periplasm] + H+ [cytosol] + Phosphate [cytosol]. L-cysteine export via ABC system (cytoplasm to periplasm) (EC 3.6.3.21), encoded by GCF_027155915_1_ASM2715591v1_protein_faa_WP_006585628_1.
- ATP [cytosol] + L-Cysteine [periplasm] + H2O [cytosol] → ADP [cytosol] + L-Cysteine [cytosol] + H+ [cytosol] + Phosphate [cytosol]. L-cysteine uptake via ABC system (periplasm) (EC 3.6.3.21), encoded by GCF_011029225_1_ASM1102922v1_protein_faa_WP_006587849_1.

Genes: GCF_022456915_1_ASM2245691v1_protein_faa_WP_006585172_1, GCF_027584115_1_ASM2758411v1_protein_faa_WP_006588256_1, GCF_011029225_1_ASM1102922v1_protein_faa_WP_006587849_1, GCF_001936235_1_ASM193623v1_protein_faa_WP_006587895_1, GCA_007786145_1_ASM778614v1_protein_faa_TVV16713_1, GCF_001936235_1_ASM193623v1_protein_faa_WP_006587791_1, GCF_008726325_1_ASM872632v1_protein_faa_WP_006585019_1, GCF_022454235_1_ASM2245423v1_protein_faa_WP_006587962_1, GCF_030215235_1_ASM3021523v1_protein_faa_WP_006588309_1, GCF_019459545_1_ASM1945954v1_protein_faa_WP_006585390_1, GCF_027584175_1_ASM2758417v1_protein_faa_WP_006584904_1, GCF_011714655_1_ASM1171465v1_protein_faa_WP_006585653_1, GCF_001436455_1_ASM143645v1_protein_faa_WP_006588229_1, GCF_021494985_1_ASM2149498v1_protein_faa_WP_006584446_1, GCF_030218635_1_ASM3021863v1_protein_faa_WP_006585292_1, GCF_027155915_1_ASM2715591v1_protein_faa_WP_006585628_1, GCF_001012665_1_IM18_1v1_protein_faa_WP_048588114_1, GCF_027160745_1_ASM2716074v1_protein_faa_WP_006584807_1, GCF_027160745_1_ASM2716074v1_protein_faa_WP_006588173_1, GCF_022456225_1_ASM2245622v1_protein_faa_WP_006585450_1, GCF_000162335_1_ASM16233v1_protein_faa_WP_006588169_1, GCF_011714655_1_ASM1171465v1_protein_faa_WP_006588170_1, GCF_000162335_1_ASM16233v1_protein_faa_WP_034535662_1, GCF_007786035_1_ASM778603v1_protein_faa_WP_006585439_1, GCF_027583935_1_ASM2758393v1_protein_faa_WP_006585636_1, GCF_022456675_1_ASM2245667v1_protein_faa_WP_006588394_1, GCF_022454995_1_ASM2245499v1_protein_faa_WP_006587756_1, GCF_030215235_1_ASM3021523v1_protein_faa_WP_006584887_1, GCF_027584175_1_ASM2758417v1_protein_faa_WP_308193008_1